Pathway: Metabolic pathways - Pseudoglutamicibacter albus (part 2 of 3)
KEGG pathway palu01100
Organism: Pseudoglutamicibacter albus (Prokaryotes > Bacteria > Actinomycetota > Pseudoglutamicibacter)
Projected from a reference pathway through KEGG orthologs, so not all of it need apply to this organism.
Only part of this genome's gene assignments is listed here.

Pentose phosphate pathway (Pentose phosphate cycle) (module M00004, partly present)
Step 2: D-Glucono-1,5-lactone 6-phosphate <=> 6-Phospho-D-gluconate. D-Glucono-1,5-lactone 6-phosphate + H2O <=> 6-Phospho-D-gluconate (R02035, EC 3.1.1.31). Catalysed by 6-phosphogluconolactonase: CJ193_006000.
Step 3: 6-Phospho-D-gluconate <=> D-Ribulose 5-phosphate. Reaction R01528 or R10221.
Step 4: D-Ribulose 5-phosphate <=> D-Xylulose 5-phosphate. Reaction R01529 (rpe), as in step 4 of module M00007.
Step 5: From the product of step 3: D-Ribulose 5-phosphate <=> D-Ribose 5-phosphate. Reaction R01056.
Step 6: D-Ribose 5-phosphate + D-Xylulose 5-phosphate <=> Sedoheptulose 7-phosphate + D-Glyceraldehyde 3-phosphate. Reaction R01641 (tkt), as in step 3 of module M00007.
Step 7: Sedoheptulose 7-phosphate + D-Glyceraldehyde 3-phosphate <=> D-Erythrose 4-phosphate + D-Fructose 6-phosphate. Reaction R08575 (tal), as in step 2 of module M00007.
Step 8: D-Erythrose 4-phosphate + D-Xylulose 5-phosphate <=> D-Fructose 6-phosphate + D-Glyceraldehyde 3-phosphate. Reaction R01067 (tkt), as in step 1 of module M00007.
Step 9: D-Fructose 6-phosphate <=> alpha-D-Glucose 6-phosphate. alpha-D-Glucose 6-phosphate <=> D-Fructose 6-phosphate (R13199, EC 5.3.1.9). Catalysed by glucose-6-phosphate isomerase: CJ193_001295.
Step 10: alpha-D-Glucose 6-phosphate <=> beta-D-Glucose 6-phosphate (R02739, EC 5.3.1.9). Catalysed by glucose-6-phosphate isomerase: CJ193_001295.

Citrate cycle (TCA cycle, Krebs cycle) (module M00009, partly present)
Step 1: Acetyl-CoA + Oxaloacetate <=> Citrate. Reaction R00351 (CJ193_003220), as in step 1 of module M00010.
Step 2: Citrate <=> Isocitrate. Reaction R01325 (acnA), as in step 2 of module M00010. Then: Reaction R01900 (acnA), as in step 2 of module M00010. Alternatively: Reaction R01324 (acnA), as in step 2 of module M00010.
Step 3: Isocitrate <=> 2-Oxoglutarate. Reaction R01899 then R00268 or R00267 or R00709.
Step 4: 2-Oxoglutarate + Enzyme N6-(lipoyl)lysine => [Dihydrolipoyllysine-residue succinyltransferase] S-succinyldihydrolipoyllysine. 2-Oxoglutarate + Thiamin diphosphate <=> 3-Carboxy-1-hydroxypropyl-ThPP + CO2 (R00621, EC 1.2.4.2). Catalysed by multifunctional 2-oxoglutarate metabolism enzyme: CJ193_009040. Then: 3-Carboxy-1-hydroxypropyl-ThPP + Enzyme N6-(lipoyl)lysine <=> [Dihydrolipoyllysine-residue succinyltransferase] S-succinyldihydrolipoyllysine + Thiamin diphosphate (R03316, EC 1.2.4.2). Catalysed by multifunctional 2-oxoglutarate metabolism enzyme: CJ193_009040. Alternatively: 2-Oxoglutarate + Enzyme N6-(lipoyl)lysine <=> [Dihydrolipoyllysine-residue succinyltransferase] S-succinyldihydrolipoyllysine + CO2 (R01700, EC 1.2.4.2). Catalysed by multifunctional 2-oxoglutarate metabolism enzyme: CJ193_009040.
Step 5: [Dihydrolipoyllysine-residue succinyltransferase] S-succinyldihydrolipoyllysine => Succinyl-CoA + Enzyme N6-(dihydrolipoyl)lysine. Succinyl-CoA + Enzyme N6-(dihydrolipoyl)lysine <=> CoA + [Dihydrolipoyllysine-residue succinyltransferase] S-succinyldihydrolipoyllysine (R02570, EC 2.3.1.61). Catalysed by multifunctional 2-oxoglutarate metabolism enzyme: CJ193_009040.
Step 6: Enzyme N6-(dihydrolipoyl)lysine <=> Enzyme N6-(lipoyl)lysine. Enzyme N6-(dihydrolipoyl)lysine + NAD+ <=> Enzyme N6-(lipoyl)lysine + NADH + H+ (R07618, EC 1.8.1.4). Catalysed by dihydrolipoyl dehydrogenase: lpdA.
Step 7: Succinyl-CoA <=> Succinate. ATP + Succinate + CoA <=> ADP + Orthophosphate + Succinyl-CoA (R00405, EC 6.2.1.5). Catalysed by succinyl-CoA synthetase alpha subunit: sucD (CJ193_003230); succinyl-CoA synthetase beta subunit: sucC (CJ193_003235).
Step 8: Succinate <=> Fumarate. Quinone + Succinate <=> Hydroquinone + Fumarate (R02164, EC 1.3.5.1). Catalysed by succinate dehydrogenase flavoprotein subunit: sdhA (CJ193_003045); succinate dehydrogenase cytochrome b subunit: sdhC (CJ193_003035); succinate dehydrogenase membrane anchor subunit: CJ193_003040.
Step 9: Fumarate <=> (S)-Malate. Reaction R01082.
Step 10: (S)-Malate <=> Oxaloacetate. Reaction R00342 or R00361.

Methionine biosynthesis, aspartate => homoserine => methionine (module M00017, partly present)
Step 1: L-Aspartate <=> 4-Phospho-L-aspartate. Reaction R00480 (CJ193_004375), as in step 1 of module M00526.
Step 2: 4-Phospho-L-aspartate <=> L-Aspartate 4-semialdehyde. Reaction R02291 (asd), as in step 2 of module M00526.
Step 3: L-Aspartate 4-semialdehyde <=> L-Homoserine. Reaction R01773 (CJ193_009110), as in step 3 of module M00018. Alternatively: Reaction R01775 (CJ193_009110), as in step 3 of module M00018.
Step 4: L-Homoserine <=> O-Succinyl-L-homoserine. Succinyl-CoA + L-Homoserine <=> CoA + O-Succinyl-L-homoserine (R01777, EC 2.3.1.46). Catalysed by homoserine O-acetyltransferase/O-succinyltransferase: CJ193_002590.
Step 5: O-Succinyl-L-homoserine <=> L-Cystathionine. O-Succinyl-L-homoserine + L-Cysteine <=> L-Cystathionine + Succinate (R03260, EC 2.5.1.48). Catalysed by cystathionine gamma-synthase: CJ193_007050.
Step 6: From the product of step 3: L-Homoserine <=> O-Phospho-L-homoserine. Reaction R01771 (thrB), as in step 4 of module M00018.
Step 7: O-Phospho-L-homoserine <=> L-Cystathionine. Reaction R13363.
Step 8: L-Cystathionine <=> L-Homocysteine. Reaction R01286.
Step 9: L-Homocysteine <=> L-Methionine. Reaction R00946 or R04405.

Tryptophan biosynthesis, chorismate => tryptophan (module M00023, partly present)
Step 1: Chorismate <=> Anthranilate. Chorismate + Ammonia <=> Anthranilate + Pyruvate + H2O (R00985, EC 4.1.3.27). Catalysed by anthranilate synthase component I: trpE (CJ193_001575). Alternatively: Chorismate + L-Glutamine <=> Anthranilate + Pyruvate + L-Glutamate (R00986, EC 4.1.3.27). Catalysed by anthranilate synthase component I: trpE.
Step 2: Anthranilate <=> N-(5-Phospho-D-ribosyl)anthranilate. N-(5-Phospho-D-ribosyl)anthranilate + Diphosphate <=> Anthranilate + 5-Phospho-alpha-D-ribose 1-diphosphate (R01073, EC 2.4.2.18). Catalysed by anthranilate phosphoribosyltransferase: trpD (CJ193_000975).
Step 3: N-(5-Phospho-D-ribosyl)anthranilate <=> 1-(2-Carboxyphenylamino)-1-deoxy-D-ribulose 5-phosphate (R03509, EC 5.3.1.24). Catalysed by phosphoribosyl isomerase A: priA.
Step 4: 1-(2-Carboxyphenylamino)-1-deoxy-D-ribulose 5-phosphate <=> Indoleglycerol phosphate. 1-(2-Carboxyphenylamino)-1-deoxy-D-ribulose 5-phosphate <=> Indoleglycerol phosphate + CO2 + H2O (R03508, EC 4.1.1.48). Catalysed by indole-3-glycerol phosphate synthase: trpC (CJ193_001560).
Step 5: Indoleglycerol phosphate <=> L-Tryptophan. L-Serine + Indoleglycerol phosphate <=> L-Tryptophan + D-Glyceraldehyde 3-phosphate + H2O (R02722, EC 4.2.1.20). Catalysed by tryptophan synthase alpha chain: trpA (CJ193_001550); tryptophan synthase beta chain: trpB (CJ193_001555).

Heme biosynthesis, plants and bacteria, glutamate => heme (module M00121, partly present)
Step 1: L-Glutamate <=> L-Glutamyl-tRNA(Glu). tRNA(Glu) + L-Glutamate + ATP <=> L-Glutamyl-tRNA(Glu) + Diphosphate + AMP (R05578, EC 6.1.1.17). Catalysed by glutamyl-tRNA synthetase: gltX (CJ193_009425).
Step 2: L-Glutamyl-tRNA(Glu) <=> (S)-4-Amino-5-oxopentanoate. Reaction R04109.
Step 3: (S)-4-Amino-5-oxopentanoate <=> 5-Aminolevulinate. 5-Aminolevulinate <=> (S)-4-Amino-5-oxopentanoate (R02272, EC 5.4.3.8). Catalysed by glutamate-1-semialdehyde 2,1-aminomutase: hemL (CJ193_001415).
Step 4: 5-Aminolevulinate <=> Porphobilinogen. 2 5-Aminolevulinate <=> Porphobilinogen + 2 H2O (R00036, EC 4.2.1.24). Catalysed by porphobilinogen synthase: hemB (CJ193_001410).
Step 5: Porphobilinogen <=> Hydroxymethylbilane. 4 Porphobilinogen + H2O <=> Hydroxymethylbilane + 4 Ammonia (R00084, EC 2.5.1.61). Catalysed by hydroxymethylbilane synthase: hemC (CJ193_001400).
Step 6: Hydroxymethylbilane <=> Uroporphyrinogen III. Hydroxymethylbilane <=> Uroporphyrinogen III + H2O (R03165, EC 4.2.1.75). Catalysed by uroporphyrinogen-III synthase: CJ193_001405.
Step 7: Uroporphyrinogen III <=> Coproporphyrinogen III. Uroporphyrinogen III <=> Coproporphyrinogen III + 4 CO2 (R03197, EC 4.1.1.37). Catalysed by uroporphyrinogen decarboxylase: hemE (CJ193_001380).
Step 8: Coproporphyrinogen III <=> Protoporphyrinogen IX. Reaction R03220 or R06895.
Step 9: Protoporphyrinogen IX <=> Protoporphyrin. Reaction R03222 or R09489 or R12605.
Step 10: Protoporphyrin <=> Heme. Reaction R00310.

C5 isoprenoid biosynthesis, non-mevalonate pathway (module M00096, partly present)
Step 1: D-Glyceraldehyde 3-phosphate + Pyruvate <=> 1-Deoxy-D-xylulose 5-phosphate. Pyruvate + D-Glyceraldehyde 3-phosphate <=> 1-Deoxy-D-xylulose 5-phosphate + CO2 (R05636, EC 2.2.1.7). Catalysed by 1-deoxy-D-xylulose-5-phosphate synthase: dxs (CJ193_008860).
Step 2: 1-Deoxy-D-xylulose 5-phosphate <=> 2-C-Methyl-D-erythritol 4-phosphate. Reaction R05688.
Step 3: 2-C-Methyl-D-erythritol 4-phosphate <=> 4-(Cytidine 5'-diphospho)-2-C-methyl-D-erythritol. 2-C-Methyl-D-erythritol 4-phosphate + CTP <=> 4-(Cytidine 5'-diphospho)-2-C-methyl-D-erythritol + Diphosphate (R05633, EC 2.7.7.60). Catalysed by 2-C-methyl-D-erythritol 4-phosphate cytidylyltransferase: ispD (CJ193_003420).
Step 4: 4-(Cytidine 5'-diphospho)-2-C-methyl-D-erythritol <=> 2-Phospho-4-(cytidine 5'-diphospho)-2-C-methyl-D-erythritol. 4-(Cytidine 5'-diphospho)-2-C-methyl-D-erythritol + ATP <=> 2-Phospho-4-(cytidine 5'-diphospho)-2-C-methyl-D-erythritol + ADP (R05634, EC 2.7.1.148). Catalysed by 4-diphosphocytidyl-2-C-methyl-D-erythritol kinase: CJ193_002810.
Step 5: 2-Phospho-4-(cytidine 5'-diphospho)-2-C-methyl-D-erythritol <=> 2-C-Methyl-D-erythritol 2,4-cyclodiphosphate. 2-Phospho-4-(cytidine 5'-diphospho)-2-C-methyl-D-erythritol <=> 2-C-Methyl-D-erythritol 2,4-cyclodiphosphate + CMP (R05637, EC 4.6.1.12). Catalysed by 2-C-methyl-D-erythritol 2,4-cyclodiphosphate synthase: ispF (CJ193_003415).
Step 6: 2-C-Methyl-D-erythritol 2,4-cyclodiphosphate <=> 1-Hydroxy-2-methyl-2-butenyl 4-diphosphate. 2-C-Methyl-D-erythritol 2,4-cyclodiphosphate + 2 Reduced ferredoxin <=> 1-Hydroxy-2-methyl-2-butenyl 4-diphosphate + H2O + 2 Oxidized ferredoxin (R08689, EC 1.17.7.1). Catalysed by (E)-4-hydroxy-3-methylbut-2-enyl-diphosphate synthase: ispG (CJ193_002420). Alternatively: 1-Hydroxy-2-methyl-2-butenyl 4-diphosphate + H2O + Oxidized flavodoxin <=> 2-C-Methyl-D-erythritol 2,4-cyclodiphosphate + Reduced flavodoxin (R10859, EC 1.17.7.3). Catalysed by (E)-4-hydroxy-3-methylbut-2-enyl-diphosphate synthase: ispG.
Step 7: 1-Hydroxy-2-methyl-2-butenyl 4-diphosphate <=> Isopentenyl diphosphate. Reaction R05884.
Step 8: Isopentenyl diphosphate <=> Dimethylallyl diphosphate. Reaction R01123.

Shikimate pathway, phosphoenolpyruvate + erythrose-4P => chorismate (module M00022, partly present)
Step 1: Phosphoenolpyruvate + D-Erythrose 4-phosphate <=> 2-Dehydro-3-deoxy-D-arabino-heptonate 7-phosphate. Phosphoenolpyruvate + D-Erythrose 4-phosphate + H2O <=> 2-Dehydro-3-deoxy-D-arabino-heptonate 7-phosphate + Orthophosphate (R01826, EC 2.5.1.54). Catalysed by 3-deoxy-7-phosphoheptulonate synthase: CJ193_001795.
Step 2: 2-Dehydro-3-deoxy-D-arabino-heptonate 7-phosphate <=> 3-Dehydroquinate. 2-Dehydro-3-deoxy-D-arabino-heptonate 7-phosphate <=> 3-Dehydroquinate + Orthophosphate (R03083, EC 4.2.3.4). Catalysed by 3-dehydroquinate synthase: aroB (CJ193_000690).
Step 3: 3-Dehydroquinate <=> 3-Dehydroshikimate. 3-Dehydroquinate <=> 3-Dehydroshikimate + H2O (R03084, EC 4.2.1.10). Catalysed by 3-dehydroquinate dehydratase II: aroQ (CJ193_006030).
Step 4: 3-Dehydroshikimate <=> Shikimate. Reaction R02413.
Step 5: Shikimate <=> Shikimate 3-phosphate. Reaction R02412.
Step 6: Shikimate 3-phosphate <=> 5-O-(1-Carboxyvinyl)-3-phosphoshikimate. Phosphoenolpyruvate + Shikimate 3-phosphate <=> Orthophosphate + 5-O-(1-Carboxyvinyl)-3-phosphoshikimate (R03460, EC 2.5.1.19). Catalysed by 3-phosphoshikimate 1-carboxyvinyltransferase: aroA (CJ193_009015).
Step 7: 5-O-(1-Carboxyvinyl)-3-phosphoshikimate <=> Chorismate. 5-O-(1-Carboxyvinyl)-3-phosphoshikimate <=> Chorismate + Orthophosphate (R01714, EC 4.2.3.5). Catalysed by chorismate synthase: aroC (CJ193_000680).

Phenylacetate degradation, phenylaxetate => acetyl-CoA/succinyl-CoA (module M00878, partly present)
Step 1: Phenylacetic acid <=> Phenylacetyl-CoA. ATP + Phenylacetic acid + CoA <=> AMP + Diphosphate + Phenylacetyl-CoA (R02539, EC 6.2.1.30). Catalysed by phenylacetate-CoA ligase: CJ193_006870.
Step 2: Phenylacetyl-CoA <=> 2-(1,2-Epoxy-1,2-dihydrophenyl)acetyl-CoA. Phenylacetyl-CoA + Oxygen + NADPH + H+ <=> 2-(1,2-Epoxy-1,2-dihydrophenyl)acetyl-CoA + H2O + NADP+ (R09838, EC 1.14.13.149). Catalysed by ring-1,2-phenylacetyl-CoA epoxidase subunit PaaA: paaA (CJ193_006900); ring-1,2-phenylacetyl-CoA epoxidase subunit PaaB: paaB (CJ193_006905); ring-1,2-phenylacetyl-CoA epoxidase subunit PaaC: paaC (CJ193_006910); ring-1,2-phenylacetyl-CoA epoxidase subunit PaaD: paaJ (CJ193_006915); ring-1,2-phenylacetyl-CoA epoxidase subunit PaaE: paaK (CJ193_006920).
Step 3: 2-(1,2-Epoxy-1,2-dihydrophenyl)acetyl-CoA <=> 2-Oxepin-2(3H)-ylideneacetyl-CoA. Reaction R09837.
Step 4: 2-Oxepin-2(3H)-ylideneacetyl-CoA <=> 3-Oxo-5,6-dehydrosuberyl-CoA semialdehyde. 2-Oxepin-2(3H)-ylideneacetyl-CoA + H2O <=> 3-Oxo-5,6-dehydrosuberyl-CoA semialdehyde (R09836, EC 3.3.2.12). Catalysed by oxepin-CoA hydrolase / 3-oxo-5,6-dehydrosuberyl-CoA semialdehyde dehydrogenase: paaZ (CJ193_006850).
Step 5: 3-Oxo-5,6-dehydrosuberyl-CoA semialdehyde <=> 3-Oxo-5,6-dehydrosuberyl-CoA. 3-Oxo-5,6-dehydrosuberyl-CoA semialdehyde + NADP+ + H2O <=> 3-Oxo-5,6-dehydrosuberyl-CoA + NADPH + H+ (R09820, EC 1.2.1.91). Catalysed by oxepin-CoA hydrolase / 3-oxo-5,6-dehydrosuberyl-CoA semialdehyde dehydrogenase: paaZ.
Step 6: 3-Oxo-5,6-dehydrosuberyl-CoA <=> 5-Carboxy-2-pentenoyl-CoA. Reaction R09839.
Step 7: 5-Carboxy-2-pentenoyl-CoA <=> (3S)-3-Hydroxyadipyl-CoA. Reaction R06942.
Step 8: (3S)-3-Hydroxyadipyl-CoA <=> 3-Oxoadipyl-CoA. (3S)-3-Hydroxyadipyl-CoA + NAD+ <=> 3-Oxoadipyl-CoA + NADH + H+ (R06941, EC 1.1.1.157). Catalysed by 3-hydroxybutyryl-CoA dehydrogenase: CJ193_006845.
Step 9: 3-Oxoadipyl-CoA <=> Succinyl-CoA. Reaction R00829.

Ornithine-ammonia cycle (module M00978, partly present)
Step 1: Ammonia <=> L-Glutamine. ATP + L-Glutamate + Ammonia <=> ADP + Orthophosphate + L-Glutamine (R00253, EC 6.3.1.2). Catalysed by glutamine synthetase: glnA (CJ193_008670).
Step 2: L-Glutamine <=> Carbamoyl phosphate. 2 ATP + L-Glutamine + HCO3- + H2O <=> 2 ADP + Orthophosphate + L-Glutamate + Carbamoyl phosphate (R00575, EC 6.3.5.5). Catalysed by carbamoyl-phosphate synthase large subunit: carB (CJ193_000735); carbamoyl-phosphate synthase small subunit: carA (CJ193_000730).
Step 3: Carbamoyl phosphate <=> L-Citrulline. Reaction R01398 (argF), as in step 1 of module M00844.
Step 4: L-Citrulline <=> N-(L-Arginino)succinate. Reaction R01954 (argG), as in step 2 of module M00844.
Step 5: N-(L-Arginino)succinate <=> L-Arginine. Reaction R01086 (argH), as in step 3 of module M00844.
Step 6: L-Arginine <=> CO2 + Ammonia. Reaction R13308.

NAD biosynthesis, aspartate => quinolinate => NAD (module M00115, partly present)
Step 1: L-Aspartate <=> Iminoaspartate. Reaction R00481 or R07410 or R07407.
Step 2: Iminoaspartate <=> Quinolinate. Quinolinate + 2 H2O + Orthophosphate <=> Iminoaspartate + Glycerone phosphate (R04292, EC 2.5.1.72). Catalysed by quinolinate synthase: nadA (CJ193_000790).
Step 3: Quinolinate <=> Nicotinate D-ribonucleotide. Nicotinate D-ribonucleotide + Diphosphate + CO2 <=> Quinolinate + 5-Phospho-alpha-D-ribose 1-diphosphate (R03348, EC 2.4.2.19). Catalysed by nicotinate-nucleotide pyrophosphorylase (carboxylating): nadC (CJ193_000785).
Step 4: Nicotinate D-ribonucleotide <=> Deamino-NAD+. ATP + Nicotinate D-ribonucleotide <=> Diphosphate + Deamino-NAD+ (R03005, EC 2.7.7.18). Catalysed by nicotinate-nucleotide adenylyltransferase: nadD (CJ193_000490).
Step 5: Deamino-NAD+ <=> NAD+. ATP + Deamino-NAD+ + Ammonia <=> AMP + Diphosphate + NAD+ (R00189, EC 6.3.1.5). Catalysed by NAD+ synthase: nadE (CJ193_004550).

Pyrimidine ribonucleotide biosynthesis, UMP => UDP/UTP,CDP/CTP (module M00052, partly present)
Step 1: UMP <=> UDP. ATP + UMP <=> ADP + UDP (R00158, EC 2.7.4.22). Catalysed by uridylate kinase: pyrH (CJ193_002455).
Step 2: UDP <=> UTP. ATP + UDP <=> ADP + UTP (R00156, EC 2.7.4.6). Catalysed by nucleoside-diphosphate kinase: ndk.
Step 3: UTP <=> CTP. Reaction R00571 or R00573.
Step 4: CTP <=> CDP. ATP + CDP <=> ADP + CTP (R00570, EC 2.7.4.6). Catalysed by nucleoside-diphosphate kinase: ndk.

Guanine ribonucleotide biosynthesis, IMP => GDP,GTP (module M00050, partly present)
Step 1: IMP <=> Xanthosine 5'-phosphate. Reaction R01130.
Step 2: Xanthosine 5'-phosphate <=> GMP. Reaction R01230 or R01231.
Step 3: GMP <=> GDP. ATP + GMP <=> ADP + GDP (R00332, EC 2.7.4.8). Catalysed by guanylate kinase: gmk (CJ193_000745).
Step 4: GDP <=> GTP. ATP + GDP <=> ADP + GTP (R00330, EC 2.7.4.6). Catalysed by nucleoside-diphosphate kinase: ndk.

Further reactions
* 3-Oxohexanoyl-CoA <=> Butanoyl-CoA + Acetyl-CoA. Acetyl-CoA + Butanoyl-CoA <=> CoA + 3-Oxohexanoyl-CoA (R01177, EC 2.3.1.9). Catalysed by acetyl-CoA C-acetyltransferase: CJ193_001155.
* Crotonoyl-CoA <=> (S)-3-Hydroxybutanoyl-CoA. (S)-3-Hydroxybutanoyl-CoA <=> Crotonoyl-CoA + H2O (R03026, EC 4.2.1.150). Catalysed by short-chain-enoyl-CoA hydratase: CJ193_004995.
* Acetoacetyl-CoA <=> Acetyl-CoA. 2 Acetyl-CoA <=> CoA + Acetoacetyl-CoA (R00238, EC 2.3.1.9). Catalysed by acetyl-CoA C-acetyltransferase: CJ193_001155.
* 2-Oxoglutarate <=> L-Glutamate. L-Glutamate + NADP+ + H2O <=> 2-Oxoglutarate + Ammonia + NADPH + H+ (R00248, EC 1.4.1.4). Catalysed by glutamate dehydrogenase (NADP+): gdhA (CJ193_004400).
* D-Erythrose 4-phosphate + Glycerone phosphate <=> Sedoheptulose 1,7-bisphosphate. Sedoheptulose 1,7-bisphosphate <=> Glycerone phosphate + D-Erythrose 4-phosphate (R01829, EC 4.1.2.13). Catalysed by fructose-bisphosphate aldolase, class II: fbaA.
* GTP <=> Formamidopyrimidine nucleoside triphosphate. GTP + H2O <=> Formamidopyrimidine nucleoside triphosphate (R00428, EC 3.5.4.16). Catalysed by GTP cyclohydrolase IA: folE (CJ193_004865).
* Formamidopyrimidine nucleoside triphosphate <=> 2,5-Diaminopyrimidine nucleoside triphosphate. Formamidopyrimidine nucleoside triphosphate + H2O <=> 2,5-Diaminopyrimidine nucleoside triphosphate + Formate (R05046, EC 3.5.4.16). Catalysed by GTP cyclohydrolase IA: folE.
* 2,5-Diaminopyrimidine nucleoside triphosphate <=> 2,5-Diamino-6-(5'-triphosphoryl-3',4'-trihydroxy-2'-oxopentyl)-amino-4-oxopyrimidine (R05048, EC 3.5.4.16). Catalysed by GTP cyclohydrolase IA: folE.
* 2,5-Diamino-6-(5'-triphosphoryl-3',4'-trihydroxy-2'-oxopentyl)-amino-4-oxopyrimidine <=> 7,8-Dihydroneopterin 3'-triphosphate. 7,8-Dihydroneopterin 3'-triphosphate + H2O <=> 2,5-Diamino-6-(5'-triphosphoryl-3',4'-trihydroxy-2'-oxopentyl)-amino-4-oxopyrimidine (R04639, EC 3.5.4.16). Catalysed by GTP cyclohydrolase IA: folE.
* 7,8-Dihydroneopterin <=> 6-(Hydroxymethyl)-7,8-dihydropterin. 7,8-Dihydroneopterin <=> Glycolaldehyde + 6-(Hydroxymethyl)-7,8-dihydropterin (R03504, EC 4.1.2.25). Catalysed by 7,8-dihydroneopterin aldolase/epimerase/oxygenase: folB (CJ193_004855).
* 6-(Hydroxymethyl)-7,8-dihydropterin <=> 6-Hydroxymethyl-7,8-dihydropterin diphosphate. ATP + 6-(Hydroxymethyl)-7,8-dihydropterin <=> AMP + 6-Hydroxymethyl-7,8-dihydropterin diphosphate (R03503, EC 2.7.6.3). Catalysed by 2-amino-4-hydroxy-6-hydroxymethyldihydropteridine diphosphokinase: folK (CJ193_004850).
* 6-(Hydroxymethyl)-7,8-dihydropterin <=> Dihydropteroate. 6-(Hydroxymethyl)-7,8-dihydropterin + 4-Aminobenzoate <=> Dihydropteroate + H2O (R03066, EC 2.5.1.15). Catalysed by dihydropteroate synthase: folP (CJ193_004860).
* 6-Hydroxymethyl-7,8-dihydropterin diphosphate <=> Dihydropteroate. 6-Hydroxymethyl-7,8-dihydropterin diphosphate + 4-Aminobenzoate <=> Diphosphate + Dihydropteroate (R03067, EC 2.5.1.15). Catalysed by dihydropteroate synthase: folP.
* Phosphoenolpyruvate <=> Pyruvate. ATP + Pyruvate <=> ADP + Phosphoenolpyruvate (R00200, EC 2.7.1.40). Catalysed by pyruvate kinase: pyk (CJ193_001540).
* 5-Aminopentanoate <=> 5-Oxopentanoate. 5-Aminopentanoate + 2-Oxoglutarate <=> 5-Oxopentanoate + L-Glutamate (R02274, EC 2.6.1.48). Catalysed by 4-aminobutyrate aminotransferase / (S)-3-amino-2-methylpropionate transaminase / 5-aminovalerate transaminase: gabT (CJ193_003860).
* Isochorismate <=> 2-Succinyl-5-enolpyruvyl-6-hydroxy-3-cyclohexene-1-carboxylate. Isochorismate + 2-Oxoglutarate <=> 2-Succinyl-5-enolpyruvyl-6-hydroxy-3-cyclohexene-1-carboxylate + CO2 (R08165, EC 2.2.1.9). Catalysed by 2-succinyl-5-enolpyruvyl-6-hydroxy-3-cyclohexene-1-carboxylate synthase: menD (CJ193_006965).
* (1R,6R)-6-Hydroxy-2-succinylcyclohexa-2,4-diene-1-carboxylate <=> 2-Succinylbenzoate. 2-Succinylbenzoate + H2O <=> (1R,6R)-6-Hydroxy-2-succinylcyclohexa-2,4-diene-1-carboxylate (R04031, EC 4.2.1.113). Catalysed by o-succinylbenzoate synthase: CJ193_006960.
* Glycine <=> L-Serine. 5,10-Methylenetetrahydrofolate + Glycine + H2O <=> Tetrahydrofolate + L-Serine (R00945, EC 2.1.2.1). Catalysed by glycine hydroxymethyltransferase: glyA (CJ193_003100).
* Glycolate + Oxygen <=> Glyoxylate + Hydrogen peroxide (R00475, EC 1.1.3.15). Catalysed by glycolate dehydrogenase FAD-linked subunit: CJ193_004390.
* Riboflavin <=> FMN. ATP + Riboflavin <=> ADP + FMN (R00549, EC 2.7.1.26). Catalysed by riboflavin kinase / FMN adenylyltransferase: CJ193_002355.
* FMN <=> FAD. ATP + FMN <=> Diphosphate + FAD (R00161, EC 2.7.7.2). Catalysed by riboflavin kinase / FMN adenylyltransferase: CJ193_002355.
* Aminoimidazole ribotide <=> 4-Amino-2-methyl-5-(phosphooxymethyl)pyrimidine. Aminoimidazole ribotide + S-Adenosyl-L-methionine <=> 4-Amino-2-methyl-5-(phosphooxymethyl)pyrimidine + 5'-Deoxyadenosine + L-Methionine + Formate + CO (R03472, EC 4.1.99.17). Catalysed by phosphomethylpyrimidine synthase: thiC (CJ193_006070).
* Thiamin monophosphate <=> Thiamin diphosphate. ATP + Thiamin monophosphate <=> ADP + Thiamin diphosphate (R00617, EC 2.7.4.16). Catalysed by thiamine-monophosphate kinase: thiL (CJ193_009445).
* Demethylmenaquinol <=> Menaquinol. Demethylmenaquinol + S-Adenosyl-L-methionine <=> Menaquinol + S-Adenosyl-L-homocysteine (R09736, EC 2.1.1.163). Catalysed by demethylmenaquinone methyltransferase / 2-methoxy-6-polyprenyl-1,4-benzoquinol methylase: CJ193_006975.
* 2-Methoxy-6-all-trans-polyprenyl-1,4-benzoquinol <=> 5-Methoxy-2-methyl-3-(all-trans-polyprenyl)benzene-1,4-diol. S-Adenosyl-L-methionine + 2-Methoxy-6-all-trans-polyprenyl-1,4-benzoquinol <=> S-Adenosyl-L-homocysteine + 5-Methoxy-2-methyl-3-(all-trans-polyprenyl)benzene-1,4-diol (R09737, EC 2.1.1.201). Catalysed by demethylmenaquinone methyltransferase / 2-methoxy-6-polyprenyl-1,4-benzoquinol methylase: CJ193_006975.
* trans-Cinnamate <=> cis-3-(3-Carboxyethenyl)-3,5-cyclohexadiene-1,2-diol. trans-Cinnamate + Oxygen + NADH + H+ <=> cis-3-(3-Carboxyethenyl)-3,5-cyclohexadiene-1,2-diol + NAD+ (R06783, EC 1.14.12.19). Catalysed by 3-phenylpropionate/trans-cinnamate dioxygenase ferredoxin component: CJ193_007810.
* 4-Methylbenzyl alcohol <=> p-Tolualdehyde. 4-Methylbenzyl alcohol + NAD+ <=> p-Tolualdehyde + NADH + H+ (R05282, EC 1.1.1.90). Catalysed by aryl-alcohol dehydrogenase: CJ193_002035.
* 2-Methylbenzyl alcohol <=> 2-Methylbenzaldehyde. 2-Methylbenzyl alcohol + NAD+ <=> 2-Methylbenzaldehyde + NADH + H+ (R05348, EC 1.1.1.90). Catalysed by aryl-alcohol dehydrogenase: CJ193_002035.
* 3-Methylbenzyl alcohol <=> 3-Methylbenzaldehyde. 3-Methylbenzyl alcohol + NAD+ <=> 3-Methylbenzaldehyde + NADH + H+ (R05347, EC 1.1.1.90). Catalysed by aryl-alcohol dehydrogenase: CJ193_002035.
* Oxaloacetate + Propanoyl-CoA <=> 2-Methylcitrate. 2-Methylcitrate + CoA <=> Propanoyl-CoA + Oxaloacetate + H2O (R00931, EC 2.3.3.5). Catalysed by 2-methylcitrate synthase: CJ193_003220.
* (Z)-But-2-ene-1,2,3-tricarboxylate <=> (2S,3R)-3-Hydroxybutane-1,2,3-tricarboxylate. (2S,3R)-3-Hydroxybutane-1,2,3-tricarboxylate <=> (Z)-But-2-ene-1,2,3-tricarboxylate + H2O (R04425, EC 4.2.1.99). Catalysed by aconitate hydratase A / 2-methylisocitrate dehydratase: acnA.
* (2S,3R)-3-Hydroxybutane-1,2,3-tricarboxylate <=> Succinate. (2S,3R)-3-Hydroxybutane-1,2,3-tricarboxylate <=> Pyruvate + Succinate (R00409, EC 4.1.3.30). Catalysed by methylisocitrate lyase: prpB (CJ193_003215).
* L-Leucine <=> 4-Methyl-2-oxopentanoate. L-Leucine + 2-Oxoglutarate <=> 4-Methyl-2-oxopentanoate + L-Glutamate (R01090, EC 2.6.1.42). Catalysed by branched-chain amino acid aminotransferase: CJ193_009415.
* 4-Methyl-2-oxopentanoate + Thiamin diphosphate <=> 3-Methyl-1-hydroxybutyl-ThPP + CO2 (R07601, EC 1.2.4.4). Catalysed by 2-oxoisovalerate dehydrogenase E1 component subunit beta: CJ193_005985.
* 3-Methyl-1-hydroxybutyl-ThPP + Enzyme N6-(lipoyl)lysine <=> [Dihydrolipoyllysine-residue (2-methylpropanoyl)transferase] S-(3-methylbutanoyl)dihydrolipoyllysine + Thiamin diphosphate (R07602, EC 1.2.4.4). Catalysed by 2-oxoisovalerate dehydrogenase E1 component subunit beta: CJ193_005985.
* [Dihydrolipoyllysine-residue (2-methylpropanoyl)transferase] S-(3-methylbutanoyl)dihydrolipoyllysine <=> 3-Methylbutanoyl-CoA + Enzyme N6-(dihydrolipoyl)lysine. 3-Methylbutanoyl-CoA + Enzyme N6-(dihydrolipoyl)lysine <=> CoA + [Dihydrolipoyllysine-residue (2-methylpropanoyl)transferase] S-(3-methylbutanoyl)dihydrolipoyllysine (R04097, EC 2.3.1.168). Catalysed by 2-oxoisovalerate dehydrogenase E2 component (dihydrolipoyl transacylase): CJ193_005990, CJ193_006950.
* Pyruvate <=> L-Alanine. L-Alanine + 2-Oxoglutarate <=> Pyruvate + L-Glutamate (R00258, EC 2.6.1.2). Catalysed by alanine-synthesizing transaminase: CJ193_007595.
* Indoleglycerol phosphate <=> Indole. Indoleglycerol phosphate <=> Indole + D-Glyceraldehyde 3-phosphate (R02340, EC 4.2.1.20). Catalysed by tryptophan synthase alpha chain: trpA; tryptophan synthase beta chain: trpB.
* Acetyl phosphate <=> Acetyl-CoA. Acetyl-CoA + Orthophosphate <=> CoA + Acetyl phosphate (R00230, EC 2.3.1.8). Catalysed by phosphate acetyltransferase: pta (CJ193_004660).
* Acetate <=> Acetyl-CoA. ATP + Acetate + CoA <=> AMP + Diphosphate + Acetyl-CoA (R00235, EC 6.2.1.1). Catalysed by acetyl-CoA synthetase: acs (CJ193_006610).
* D-Glucose 1-phosphate <=> UDP-glucose. UTP + D-Glucose 1-phosphate <=> Diphosphate + UDP-glucose (R00289, EC 2.7.7.9). Catalysed by UTP--glucose-1-phosphate uridylyltransferase: galU (CJ193_007465).
* 2-Oxo-3-hydroxy-4-phosphobutanoate <=> O-Phospho-4-hydroxy-L-threonine. O-Phospho-4-hydroxy-L-threonine + 2-Oxoglutarate <=> 2-Oxo-3-hydroxy-4-phosphobutanoate + L-Glutamate (R05085, EC 2.6.1.52). Catalysed by phosphoserine aminotransferase: serC.
* Thiamin monophosphate <=> Thiamine. Thiamin monophosphate + H2O <=> Thiamine + Orthophosphate (R02135, EC 3.1.3.100). Catalysed by ribosome biogenesis GTPase / thiamine phosphate phosphatase: rsgA (CJ193_009010).
* Carbamoyl phosphate <=> N-Carbamoyl-L-aspartate. Carbamoyl phosphate + L-Aspartate <=> Orthophosphate + N-Carbamoyl-L-aspartate (R01397, EC 2.1.3.2). Catalysed by aspartate carbamoyltransferase catalytic subunit: CJ193_000715.
* Orotate + 5-Phospho-alpha-D-ribose 1-diphosphate <=> Orotidine 5'-phosphate. Orotidine 5'-phosphate + Diphosphate <=> Orotate + 5-Phospho-alpha-D-ribose 1-diphosphate (R01870, EC 2.4.2.10). Catalysed by orotate phosphoribosyltransferase: pyrE (CJ193_004540).
* Orotidine 5'-phosphate <=> UMP. Orotidine 5'-phosphate <=> UMP + CO2 (R00965, EC 4.1.1.23). Catalysed by orotidine-5'-phosphate decarboxylase: pyrF (CJ193_000740).
* L-Threonine <=> 2-Oxobutanoate. L-Threonine <=> 2-Oxobutanoate + Ammonia (R00996, EC 4.3.1.19). Catalysed by threonine dehydratase: ilvA (CJ193_002965).
* 2-Hydroxy-5-carboxymethylmuconate semialdehyde <=> 5-Carboxymethyl-2-hydroxymuconate. 2-Hydroxy-5-carboxymethylmuconate semialdehyde + NAD+ + H2O <=> 5-Carboxymethyl-2-hydroxymuconate + NADH + H+ (R04418, EC 1.2.1.60). Catalysed by 5-carboxymethyl-2-hydroxymuconic-semialdehyde dehydrogenase: hpaE (CJ193_005835).
* L-Serine <=> Pyruvate. L-Serine <=> Pyruvate + Ammonia (R00220, EC 4.3.1.19). Catalysed by threonine dehydratase: ilvA.
* L-Glutamate + L-Cysteine <=> gamma-L-Glutamyl-L-cysteine. ATP + L-Glutamate + L-Cysteine <=> ADP + Orthophosphate + gamma-L-Glutamyl-L-cysteine (R00894, EC 6.3.2.2). Catalysed by glutamate---cysteine ligase / carboxylate-amine ligase: CJ193_007520.
* Decaprenol phosphate + UDP-N-acetyl-D-glucosamine <=> GlcNAc-pyrophosphoryldecaprenol. UDP-N-acetyl-D-glucosamine + Decaprenol phosphate <=> UMP + GlcNAc-pyrophosphoryldecaprenol (R12075, EC 2.7.8.35). Catalysed by UDP-GlcNAc:undecaprenyl-phosphate/decaprenyl-phosphate GlcNAc-1-phosphate transferase: CJ193_009145.
